reduced_model_S38 (LewisLabUCSD/iCHO3K): CHOLESTEROL METABOLISM
Organism: an organism or community that the file does not name
182 reactions and 32 genes.

1. C-4 sterol methyl oxidase (4,4-dimethylzymosterol)
   3 o2 + 3 proton + 3 nicotinamide adenine dinucleotide phosphate - reduced + 4 4 dimethylzymosterol c29h48o => 4 h2o + 3 nicotinamide adenine dinucleotide phosphate + 4 methylzymosterol intermediate 1 c29h46o3  (endoplasmic reticulum)
   Genes: Msmo1 or Faxdc2

2. C-3 sterol dehydrogenase (4-methylzymosterol)
   nicotinamide adenine dinucleotide phosphate + 4 methylzymosterol intermediate 1 c29h46o3 <=> co2 + proton + nicotinamide adenine dinucleotide phosphate - reduced + 4 methylzymosterol intermediate 2 c28h44o  (endoplasmic reticulum)
   Genes: Nsdhl or LOC100768776

3. C-4 methyl sterol oxidase
   o2 + nicotinamide adenine dinucleotide phosphate + 4 methylzymosterol intermediate 2 c28h44o => co2 + proton + nicotinamide adenine dinucleotide phosphate - reduced + 5alpha-Cholesta-8,24-dien-3-one  (endoplasmic reticulum)
   Genes: Nsdhl

4. C-3 sterol keto reductase (zymosterol)
   proton + nicotinamide adenine dinucleotide phosphate - reduced + 5alpha-Cholesta-8,24-dien-3-one => nicotinamide adenine dinucleotide phosphate + zymosterol c27h44o  (endoplasmic reticulum)
   Genes: Hsd17b7

5. 3-beta-hydroxysteroid-delta(8),delta(7)-isomerase, EC 5.3.3.5
   zymosterol c27h44o => 5alpha-cholesta-7,24-dien-3beta-ol  (endoplasmic reticulum)
   Genes: Ebp

6. Lathosterol oxidase
   o2 + proton + nicotinamide adenine dinucleotide phosphate - reduced + 5alpha-cholesta-7,24-dien-3beta-ol => 2 h2o + nicotinamide adenine dinucleotide phosphate + 7-dehydrodesmosterol  (endoplasmic reticulum)
   Genes: Sc5d

7. 7-dehydrocholesterol reductase, EC 1.3.1.21
   proton + nicotinamide adenine dinucleotide phosphate - reduced + 7-dehydrodesmosterol => nicotinamide adenine dinucleotide phosphate + desmosterol; 3beta-cholesta-5,24-dien-3-ol  (endoplasmic reticulum)
   Genes: Dhcr7

8. 24-dehydrocholesterol reductase (NADPH), EC 1.3.1.72
   proton + nicotinamide adenine dinucleotide phosphate - reduced + zymosterol c27h44o <=> nicotinamide adenine dinucleotide phosphate + 5alpha-cholest-8-en-3beta-ol  (endoplasmic reticulum)
   Genes: Dhcr24

9. 3-beta-hydroxysteroid-delta(8),delta(7)-isomerase, EC 5.3.3.5
   5alpha-cholest-8-en-3beta-ol <=> 5alpha-cholest-7-en-3beta-ol  (endoplasmic reticulum)
   Genes: Ebp

10. Lathosterol oxidase, EC 1.14.21.6
   o2 + proton + nicotinamide adenine dinucleotide phosphate - reduced + 5alpha-cholest-7-en-3beta-ol => 2 h2o + nicotinamide adenine dinucleotide phosphate + cholesta-5,7-dien-3beta-ol  (endoplasmic reticulum)
   Genes: Sc5d or Cyp7a1

11. 7-dehydrocholesterol reductase, EC 1.3.1.21
   proton + nicotinamide adenine dinucleotide phosphate - reduced + cholesta-5,7-dien-3beta-ol => nicotinamide adenine dinucleotide phosphate + chsterol c  (endoplasmic reticulum)
   Genes: Dhcr7

12. Acyl Coenzyme A:Cholesterol O-Acyltransferase
   chsterol c + lauroyl coenzyme a => coenzyme a + cholest-5-en-3beta-yl dodecanoate  (endoplasmic reticulum)
   Genes: Soat1 or Soat2

13. Steryl-Ester Acylhydrolase
   h2o + cholest-5-en-3beta-yl dodecanoate => proton + chsterol c + dodecanoic acid  (endoplasmic reticulum)
   Genes: Lipa or Cel

14. Acyl Coenzyme A:Cholesterol O-Acyltransferase
   chsterol c + tridecanoyl coenzyme a => coenzyme a + cholesterol-ester-tridec  (endoplasmic reticulum)
   Genes: Soat1 or Soat2

15. Steryl-Ester Acylhydrolase
   h2o + cholesterol-ester-tridec => proton + chsterol c + tridecanoic acid  (endoplasmic reticulum)
   Genes: Lipa or Cel

16. Acyl Coenzyme A:Cholesterol O-Acyltransferase
   chsterol c + myristoyl coenzyme a => coenzyme a + cholest-5-en-3beta-yl tetradecanoate  (endoplasmic reticulum)
   Genes: Soat1 or Soat2

17. Steryl-Ester Acylhydrolase
   h2o + cholest-5-en-3beta-yl tetradecanoate => proton + chsterol c + tetradecanoic acid  (endoplasmic reticulum)
   Genes: Lipa or Cel

18. Acyl Coenzyme A:Cholesterol O-Acyltransferase
   chsterol c + 9e-tetradecenoyl coenzyme a => coenzyme a + cholest-5-en-3b-yl (9z-tetradecenoate)  (endoplasmic reticulum)
   Genes: Soat1 or Soat2

19. Steryl-Ester Acylhydrolase
   h2o + cholest-5-en-3b-yl (9z-tetradecenoate) => proton + chsterol c + 9e-tetradecenoic acid (n-c14:1)  (endoplasmic reticulum)
   Genes: Lipa or Cel

20. Acyl Coenzyme A:Cholesterol O-Acyltransferase
   chsterol c + cis-7-tetradecenoyl-CoA => coenzyme a + cholesterol-ester-7-tetrade  (endoplasmic reticulum)
   Genes: Soat1 or Soat2

21. Steryl-Ester Acylhydrolase
   h2o + cholesterol-ester-7-tetrade => proton + chsterol c + 7z-tetradecenoic acid  (endoplasmic reticulum)
   Genes: Lipa or Cel

22. Acyl Coenzyme A:Cholesterol O-Acyltransferase
   chsterol c + (5Z)-tetradecenoyl-CoA(4-) => coenzyme a + cholesterol-ester-5-tetra  (endoplasmic reticulum)
   Genes: Soat1 or Soat2

23. Steryl-Ester Acylhydrolase
   h2o + cholesterol-ester-5-tetra => proton + chsterol c + 5z-tetradecenoic acid  (endoplasmic reticulum)
   Genes: Lipa or Cel

24. Acyl Coenzyme A:Cholesterol O-Acyltransferase
   chsterol c + pentadecanoyl coenzyme a => coenzyme a + cholest-5-en-3b-yl (pentadecanoate)  (endoplasmic reticulum)
   Genes: Soat1 or Soat2

25. Steryl-Ester Acylhydrolase
   h2o + cholest-5-en-3b-yl (pentadecanoate) => proton + chsterol c + pentadecanoic acid  (endoplasmic reticulum)
   Genes: Lipa or Cel

26. Acyl Coenzyme A:Cholesterol O-Acyltransferase
   chsterol c + 7z-hexadecenoyl coenzyme a => coenzyme a + cholesterol-ester-7-hexa  (endoplasmic reticulum)
   Genes: Soat1 or Soat2

27. Steryl-Ester Acylhydrolase
   h2o + cholesterol-ester-7-hexa => proton + chsterol c + 7z-hexadecenoic acid  (endoplasmic reticulum)
   Genes: Lipa or Cel

28. Acyl Coenzyme A:Cholesterol O-Acyltransferase
   chsterol c + heptadecanoyl coenzyme a => coenzyme a + cholest-5-en-3b-yl (heptadecanoate)  (endoplasmic reticulum)
   Genes: Soat1 or Soat2

29. Steryl-Ester Acylhydrolase
   h2o + cholest-5-en-3b-yl (heptadecanoate) => proton + chsterol c + margaric acid  (endoplasmic reticulum)
   Genes: Lipa or Cel

30. Acyl Coenzyme A:Cholesterol O-Acyltransferase
   chsterol c + 10z-heptadecenoyl coenzyme a => coenzyme a + cholest-5-en-3b-yl (9z-heptadecenoate)  (endoplasmic reticulum)
   Genes: Soat1 or Soat2

31. Steryl-Ester Acylhydrolase
   h2o + cholest-5-en-3b-yl (9z-heptadecenoate) => proton + chsterol c + 10z-heptadecenoic acid  (endoplasmic reticulum)
   Genes: Lipa or Cel

32. Acyl Coenzyme A:Cholesterol O-Acyltransferase
   chsterol c + 9z-heptadecenoyl coenzyme a => coenzyme a + cholesterol-ester-9-heptade  (endoplasmic reticulum)
   Genes: Soat1 or Soat2

33. Steryl-Ester Acylhydrolase
   h2o + cholesterol-ester-9-heptade => proton + chsterol c + 9z-heptadecenoic acid  (endoplasmic reticulum)
   Genes: Lipa or Cel

34. Acyl Coenzyme A:Cholesterol O-Acyltransferase
   chsterol c + 13z-octadecenoyl coenzyme a => coenzyme a + cholesterol-ester-13-octade  (endoplasmic reticulum)
   Genes: Soat1 or Soat2

35. Steryl-Ester Acylhydrolase
   h2o + cholesterol-ester-13-octade => proton + chsterol c + 13z-octadecenoic acid  (endoplasmic reticulum)
   Genes: Lipa or Cel

36. Acyl Coenzyme A:Cholesterol O-Acyltransferase
   chsterol c + cis-vaccenoyl CoA => coenzyme a + cholesterol-ester-cis-vac  (endoplasmic reticulum)
   Genes: Soat1 or Soat2

37. Steryl-Ester Acylhydrolase
   h2o + cholesterol-ester-cis-vac => proton + chsterol c + vaccenic acid  (endoplasmic reticulum)
   Genes: Lipa or Cel

38. Acyl Coenzyme A:Cholesterol O-Acyltransferase
   chsterol c + 9e-octadecenoic acid => coenzyme a + cholesterol-ester-9-octa  (endoplasmic reticulum)
   Genes: Soat1 or Soat2

39. Steryl-Ester Acylhydrolase
   h2o + cholesterol-ester-9-octa => proton + chsterol c + elaidic acid  (endoplasmic reticulum)
   Genes: Lipa or Cel

40. Acyl Coenzyme A:Cholesterol O-Acyltransferase
   chsterol c + 6Z,9Z-octadecadienoyl-CoA => coenzyme a + cholesterol-ester-6,9-octa  (endoplasmic reticulum)
   Genes: Soat1 or Soat2

41. Steryl-Ester Acylhydrolase
   h2o + cholesterol-ester-6,9-octa => proton + chsterol c + linoelaidic acid (all trans c18:2)  (endoplasmic reticulum)
   Genes: Lipa or Cel

42. Acyl Coenzyme A:Cholesterol O-Acyltransferase
   chsterol c + nonadecanoyl coenzyme a => coenzyme a + cholest-5-en-3beta-yl nonadecanoate  (endoplasmic reticulum)
   Genes: Soat1 or Soat2

43. Steryl-Ester Acylhydrolase
   h2o + cholest-5-en-3beta-yl nonadecanoate => proton + chsterol c + nonadecanoic acid  (endoplasmic reticulum)
   Genes: Lipa or Cel

44. Acyl Coenzyme A:Cholesterol O-Acyltransferase
   chsterol c + arachidyl coenzyme a => coenzyme a + cholest-5-en-3beta-yl eicosanoate  (endoplasmic reticulum)
   Genes: Soat1 or Soat2

45. Steryl-Ester Acylhydrolase
   h2o + cholest-5-en-3beta-yl eicosanoate => proton + chsterol c + arachidic acid  (endoplasmic reticulum)
   Genes: Lipa or Cel

46. Acyl Coenzyme A:Cholesterol O-Acyltransferase
   chsterol c + 13z-eicosenoyl coenzyme a => coenzyme a + cholesterol-ester-13-eicose  (endoplasmic reticulum)
   Genes: Soat1 or Soat2

47. Steryl-Ester Acylhydrolase
   h2o + cholesterol-ester-13-eicose => proton + chsterol c + 13z-eicosenoic acid  (endoplasmic reticulum)
   Genes: Lipa or Cel

48. Acyl Coenzyme A:Cholesterol O-Acyltransferase
   chsterol c + 11-cis-eicosenoyl-coa => coenzyme a + cholest-5-en-3beta-yl (11z-eicosenoate)  (endoplasmic reticulum)
   Genes: Soat1 or Soat2

49. Steryl-Ester Acylhydrolase
   h2o + cholest-5-en-3beta-yl (11z-eicosenoate) => proton + chsterol c + 11-cis-eicosenoate  (endoplasmic reticulum)
   Genes: Lipa or Cel

50. Acyl Coenzyme A:Cholesterol O-Acyltransferase
   chsterol c + 9z-eicosenoyl coenzyme a => coenzyme a + cholesterol-ester-9-eicose  (endoplasmic reticulum)
   Genes: Soat1 or Soat2

51. Steryl-Ester Acylhydrolase
   h2o + cholesterol-ester-9-eicose => proton + chsterol c + 9z-eicosenoic acid  (endoplasmic reticulum)
   Genes: Lipa or Cel

52. Acyl Coenzyme A:Cholesterol O-Acyltransferase
   chsterol c + 8z,11z-eicosadienoyl coenzyme a => coenzyme a + cholesterol-ester-8,11-eico  (endoplasmic reticulum)
   Genes: Soat1 or Soat2

53. Steryl-Ester Acylhydrolase
   h2o + cholesterol-ester-8,11-eico => proton + chsterol c + 8z,11z-eicosadienoic acid  (endoplasmic reticulum)
   Genes: Lipa or Cel

54. Acyl Coenzyme A:Cholesterol O-Acyltransferase
   chsterol c + 5z,8z,11z-eicosatrienoyl coenzyme a => coenzyme a + cholesterol-ester-5,8,11-eico  (endoplasmic reticulum)
   Genes: Soat1 or Soat2

55. Steryl-Ester Acylhydrolase
   h2o + cholesterol-ester-5,8,11-eico => chsterol c + 5z,8z,11z-eicosatrienoic acid  (endoplasmic reticulum)
   Genes: Lipa or Cel

56. Acyl Coenzyme A:Cholesterol O-Acyltransferase
   chsterol c + heneicosanoyl coenzyme a => coenzyme a + cholesterol-ester-heneico  (endoplasmic reticulum)
   Genes: Soat1 or Soat2

57. Steryl-Ester Acylhydrolase
   h2o + cholesterol-ester-heneico => proton + chsterol c + heneicosanoic acid  (endoplasmic reticulum)
   Genes: Lipa or Cel

58. Acyl Coenzyme A:Cholesterol O-Acyltransferase
   chsterol c + docosanoyl coenzyme a => coenzyme a + cholest-5-en-3beta-yl docosanoate  (endoplasmic reticulum)
   Genes: Soat1 or Soat2

59. Steryl-Ester Acylhydrolase
   h2o + cholest-5-en-3beta-yl docosanoate => proton + chsterol c + docosanoic acid  (endoplasmic reticulum)
   Genes: Lipa or Cel

60. Acyl Coenzyme A:Cholesterol O-Acyltransferase
   chsterol c + Docosenoyl-CoA => coenzyme a + cholest-5-en-3b-yl (13z-docosenoate)  (endoplasmic reticulum)
   Genes: Soat1 or Soat2

61. Steryl-Ester Acylhydrolase
   h2o + cholest-5-en-3b-yl (13z-docosenoate) => proton + chsterol c + 13-docosenoate  (endoplasmic reticulum)
   Genes: Lipa or Cel

62. Acyl Coenzyme A:Cholesterol O-Acyltransferase
   chsterol c + 11z-docosenoyl coenzyme a => coenzyme a + cholesterol-ester-11-docose  (endoplasmic reticulum)
   Genes: Soat1 or Soat2

63. Steryl-Ester Acylhydrolase
   h2o + cholesterol-ester-11-docose => proton + chsterol c + 11z-docosenoic acid  (endoplasmic reticulum)
   Genes: Lipa or Cel

64. Acyl Coenzyme A:Cholesterol O-Acyltransferase
   chsterol c + tricosanoyl coenzyme a => coenzyme a + cholesterol-ester-trico  (endoplasmic reticulum)
   Genes: Soat1 or Soat2

65. Steryl-Ester Acylhydrolase
   h2o + cholesterol-ester-trico => proton + chsterol c + tricosanoic acid  (endoplasmic reticulum)
   Genes: Lipa or Cel

66. Acyl Coenzyme A:Cholesterol O-Acyltransferase
   chsterol c + Lignoceroyl coenzyme A => coenzyme a + cholesterol-ester-tetraco  (endoplasmic reticulum)
   Genes: Soat1 or Soat2

67. Steryl-Ester Acylhydrolase
   h2o + cholesterol-ester-tetraco => proton + chsterol c + lignocerate  (endoplasmic reticulum)
   Genes: Lipa or Cel

68. Acyl Coenzyme A:Cholesterol O-Acyltransferase
   chsterol c + nervonyl coenzyme a => coenzyme a + cholest-5-en-3beta-yl (15z-tetracosenoate)  (endoplasmic reticulum)
   Genes: Soat1 or Soat2

69. Steryl-Ester Acylhydrolase
   h2o + cholest-5-en-3beta-yl (15z-tetracosenoate) => proton + chsterol c + nervonic acid  (endoplasmic reticulum)
   Genes: Lipa or Cel

70. Acyl Coenzyme A:Cholesterol O-Acyltransferase
   chsterol c + hexacosanoyl coa n c260coa c47h82n7o17p3s => coenzyme a + cholesterol-ester-hexacosa  (endoplasmic reticulum)
   Genes: Soat1 or Soat2

71. Steryl-Ester Acylhydrolase
   h2o + cholesterol-ester-hexacosa => proton + chsterol c + Hexacosanoic acid  (endoplasmic reticulum)
   Genes: Lipa or Cel

72. Acyl Coenzyme A:Cholesterol O-Acyltransferase
   chsterol c + 17z-hexacosenoyl coenzyme a => coenzyme a + cholesterol-ester-hexecose  (endoplasmic reticulum)
   Genes: Soat1 or Soat2

73. Steryl-Ester Acylhydrolase
   h2o + cholesterol-ester-hexecose => proton + chsterol c + 17z-hexacosenoic acid  (endoplasmic reticulum)
   Genes: Lipa or Cel

74. Acyl Coenzyme A:Cholesterol O-Acyltransferase
   chsterol c + stearidonyl coenzyme a => coenzyme a + cholesterol-ester-6,9,12,15-octa  (endoplasmic reticulum)
   Genes: Soat1 or Soat2

75. Steryl-Ester Acylhydrolase
   h2o + cholesterol-ester-6,9,12,15-octa => proton + chsterol c + stearidonic acid c18:4, n-3  (endoplasmic reticulum)
   Genes: Lipa or Cel

76. Acyl Coenzyme A:Cholesterol O-Acyltransferase
   chsterol c + eicosatetranoyl coenzyme a => coenzyme a + cholesterol-ester-8,11,14,17-eico  (endoplasmic reticulum)
   Genes: Soat1 or Soat2

77. Steryl-Ester Acylhydrolase
   h2o + cholesterol-ester-8,11,14,17-eico => proton + chsterol c + omega-3-arachidonic acid  (endoplasmic reticulum)
   Genes: Lipa or Cel

78. Acyl Coenzyme A:Cholesterol O-Acyltransferase
   chsterol c + timnodonyl coenzyme a => coenzyme a + Cholest-5-En-3Beta-Yl (5Z,8Z,11Z,14Z,17Z-Eicosapentaenoate)  (endoplasmic reticulum)
   Genes: Soat1 or Soat2

79. Steryl-Ester Acylhydrolase
   h2o + Cholest-5-En-3Beta-Yl (5Z,8Z,11Z,14Z,17Z-Eicosapentaenoate) => proton + chsterol c + 5,8,11,14,17-eicosapentenoic acid  (endoplasmic reticulum)
   Genes: Lipa or Cel

80. Acyl Coenzyme A:Cholesterol O-Acyltransferase
   chsterol c + clupanodonyl coa => coenzyme a + cholest-5-en-3beta-yl (7z,10z,13z,16z,19z-docosapentaenoate)  (endoplasmic reticulum)
   Genes: Soat1 or Soat2

81. Steryl-Ester Acylhydrolase
   h2o + cholest-5-en-3beta-yl (7z,10z,13z,16z,19z-docosapentaenoate) => proton + chsterol c + docosapentaenoic acid  (endoplasmic reticulum)
   Genes: Lipa or Cel

82. Acyl Coenzyme A:Cholesterol O-Acyltransferase
   chsterol c + tetracosapentaenoyl coenzyme a, n-3 => coenzyme a + cholesterol-ester-9,12,15,18,21-tetra  (endoplasmic reticulum)
   Genes: Soat1 or Soat2

83. Steryl-Ester Acylhydrolase
   h2o + cholesterol-ester-9,12,15,18,21-tetra => proton + chsterol c + 9z,12z,15z,18z,21z-tetracosapentaenoic acid  (endoplasmic reticulum)
   Genes: Lipa or Cel

84. Acyl Coenzyme A:Cholesterol O-Acyltransferase
   chsterol c + tetracosahexaenoyl coenzyme a => coenzyme a + cholesterol-ester-6,9,12,15,18,21-tetra  (endoplasmic reticulum)
   Genes: Soat1 or Soat2

85. Steryl-Ester Acylhydrolase
   h2o + cholesterol-ester-6,9,12,15,18,21-tetra => proton + chsterol c + 6z,9z,12z,15z,18z,21z-tetracosahexaenoic acid  (endoplasmic reticulum)
   Genes: Lipa or Cel

86. Acyl Coenzyme A:Cholesterol O-Acyltransferase
   chsterol c + cervonyl coenzyme a => coenzyme a + Cholest-5-En-3Beta-Yl (4Z,7Z,10Z,13Z,16Z,19Z-Docosahexaenoate)  (endoplasmic reticulum)
   Genes: Soat1 or Soat2

87. Steryl-Ester Acylhydrolase
   h2o + Cholest-5-En-3Beta-Yl (4Z,7Z,10Z,13Z,16Z,19Z-Docosahexaenoate) => proton + chsterol c + cervonic acid, c22:6 n-3  (endoplasmic reticulum)
   Genes: Lipa or Cel

88. Acyl Coenzyme A:Cholesterol O-Acyltransferase
   chsterol c + 11z,14z,17z-eicosatrienoyl coenzyme a => coenzyme a + cholesterol-ester-11,14,17-eico  (endoplasmic reticulum)
   Genes: Soat1 or Soat2

89. Steryl-Ester Acylhydrolase
   h2o + cholesterol-ester-11,14,17-eico => proton + chsterol c + 11z,14z,17z-eicosatrienoic acid  (endoplasmic reticulum)
   Genes: Lipa or Cel

90. Acyl Coenzyme A:Cholesterol O-Acyltransferase
   chsterol c + 13z,16z,19z-docosatrienoyl coenzyme a => coenzyme a + cholesterol-ester-13,16,19-doco  (endoplasmic reticulum)
   Genes: Soat1 or Soat2

91. Steryl-Ester Acylhydrolase
   h2o + cholesterol-ester-13,16,19-doco => proton + chsterol c + 13z,16z,19z-docosatrienoic acid  (endoplasmic reticulum)
   Genes: Lipa or Cel

92. Acyl Coenzyme A:Cholesterol O-Acyltransferase
   chsterol c + dihomo-gamma-linolenyl coenzyme a => coenzyme a + cholest-5-en-3beta-yl (8z,11z,14z-eicosatrienoate)  (endoplasmic reticulum)
   Genes: Soat1 or Soat2

93. Steryl-Ester Acylhydrolase
   h2o + cholest-5-en-3beta-yl (8z,11z,14z-eicosatrienoate) => proton + chsterol c + dihomo-gamma-linolenic acid (n-6)  (endoplasmic reticulum)
   Genes: Lipa or Cel

94. Acyl Coenzyme A:Cholesterol O-Acyltransferase
   chsterol c + adrenyl coenzyme a => coenzyme a + cholest-5-en-3beta-yl (7z,10z,13z,16z-docosatetraenoate)  (endoplasmic reticulum)
   Genes: Soat1 or Soat2

95. Steryl-Ester Acylhydrolase
   h2o + cholest-5-en-3beta-yl (7z,10z,13z,16z-docosatetraenoate) => proton + chsterol c + adrenic acid  (endoplasmic reticulum)
   Genes: Lipa or Cel

96. Acyl Coenzyme A:Cholesterol O-Acyltransferase
   chsterol c + tetracosatetraenoyl coenzyme a => coenzyme a + cholesterol-ester-9,12,15,18-tetraco  (endoplasmic reticulum)
   Genes: Soat1 or Soat2

97. Steryl-Ester Acylhydrolase
   h2o + cholesterol-ester-9,12,15,18-tetraco => proton + chsterol c + 9z,12z,15z,18z-tetracosatetraenoic acid  (endoplasmic reticulum)
   Genes: Lipa or Cel

98. Acyl Coenzyme A:Cholesterol O-Acyltransferase
   chsterol c + tetracosapentaenoyl coenzyme a, n-6 => coenzyme a + cholesterol-ester-6,9,12,15,18-tetraco  (endoplasmic reticulum)
   Genes: Soat1 or Soat2

99. Steryl-Ester Acylhydrolase
   h2o + cholesterol-ester-6,9,12,15,18-tetraco => proton + chsterol c + 6z,9z,12z,15z,18z-tetracosapentaenoic acid  (endoplasmic reticulum)
   Genes: Lipa or Cel

100. Acyl Coenzyme A:Cholesterol O-Acyltransferase
   chsterol c + docosa-4,7,10,13,16-pentaenoyl coenzyme a => coenzyme a + cholesterol-ester-4,7,10,13,16-docosa  (endoplasmic reticulum)
   Genes: Soat1 or Soat2

101. Steryl-Ester Acylhydrolase
   h2o + cholesterol-ester-4,7,10,13,16-docosa => proton + chsterol c + (4z,7z,10z,13z,16z)-docosa-4,7,10,13,16-pentaenoic acid  (endoplasmic reticulum)
   Genes: Lipa or Cel

102. Acyl Coenzyme A:Cholesterol O-Acyltransferase
   chsterol c + (11z,14z)-icosadienoyl coenzyme a => coenzyme a + cholest-5-en-3beta-yl (11z,14z-eicosadienoate)  (endoplasmic reticulum)
   Genes: Soat1 or Soat2

103. Steryl-Ester Acylhydrolase
   h2o + cholest-5-en-3beta-yl (11z,14z-eicosadienoate) => proton + chsterol c + 11z,14z-eicosadienoic acid  (endoplasmic reticulum)
   Genes: Lipa or Cel

104. Acyl Coenzyme A:Cholesterol O-Acyltransferase
   chsterol c + 13z,16z-docosadienoyl coenzyme a => coenzyme a + cholest-5-en-3beta-yl (13z,16z-docosadienoate)  (endoplasmic reticulum)
   Genes: Soat1 or Soat2

105. Steryl-Ester Acylhydrolase
   h2o + cholest-5-en-3beta-yl (13z,16z-docosadienoate) => proton + chsterol c + 13z,16z-docosadienoic acid  (endoplasmic reticulum)
   Genes: Lipa or Cel

106. 5Alpha-Cholest-7-En-3Beta-Ol Delta7-Delta8-Isomerase
   5alpha-cholest-7-en-3beta-ol <=> 5alpha-cholest-8-en-3beta-ol  (endoplasmic reticulum)
   Genes: Ebp

107. C-4 methyl sterol oxidase
   o2 + nicotinamide adenine dinucleotide + 4 methylzymosterol intermediate 2 c28h44o => co2 + proton + nicotinamide adenine dinucleotide - reduced + 5alpha-Cholesta-8,24-dien-3-one  (endoplasmic reticulum)
   Genes: Msmo1 or Nsdhl or Faxdc2

108. C-3 sterol dehydrogenase (4-methylzymosterol), EC 5.3.3.1
   nicotinamide adenine dinucleotide + 4 methylzymosterol intermediate 1 c29h46o3 => co2 + proton + nicotinamide adenine dinucleotide - reduced + 4 methylzymosterol intermediate 2 c28h44o  (endoplasmic reticulum)
   Genes: Nsdhl or LOC100768776

109. Dimethylallyltranstransferase, EC 2.5.1.1
   dimethylallyl diphosphate + isopentenyl diphosphate => diphosphate + geranyl diphosphate  (cytosol)
   Genes: Ggps1

110. GAUGE-R02003
   isopentenyl diphosphate [cytosol] + geranyl diphosphate [cytosol] <=> diphosphate [mitochondrion] + farnesyl diphosphate [cytosol]
   Genes: Fdps or Ggps1

111. Farnesyl-Diphosphate:Farnesyl-Diphosphate Farnesyltransferase
   diphosphate + presqualene diphosphate <=> 2 farnesyl diphosphate  (cytosol)
   Genes: Fdft1

112. RE3372
   dimethylallyl diphosphate + farnesyl diphosphate <=> diphosphate + trans,trans,cis-geranyl-geranyl-pp  (cytosol)

113. farnesyltranstransferase, EC 2.5.1.29
   isopentenyl diphosphate + farnesyl diphosphate => diphosphate + trans,trans,cis-geranyl-geranyl-pp  (cytosol)
   Genes: Ggps1

114. Geranyltranstransferase, EC 2.5.1.10
   isopentenyl diphosphate + geranyl diphosphate => diphosphate + farnesyl diphosphate  (cytosol)
   Genes: Ggps1

115. Hydroxymethylglutaryl CoA synthase (ir)
   h2o + acetyl-coa + acetoacetyl-coa => proton + coenzyme a + hydroxymethylglutaryl coa c27h39n7o20p3s  (cytosol)
   Genes: Hmgcs1

116. hydroxymethylglutaryl-CoA lyase, EC 4.1.3.4
   hydroxymethylglutaryl coa c27h39n7o20p3s => acetyl-coa + acetoacetate  (peroxisome)
   Genes: Hmgcl

117. acetyl-CoA C-acetyltransferase, mitochondrial, EC 2.3.1.9
   2 acetyl-coa => coenzyme a + acetoacetyl-coa  (peroxisome)
   Genes: Acat1

118. (S)-3-Hydroxy-3-methylglutaryl-CoA acetoacetyl-CoA-lyase (CoA-acetylating) Synthesis and degradation of ketone bodies / Valine, leucine and isoleucine degradation / Butanoate metabolism EC:2.3.3.10
   proton + coenzyme a + hydroxymethylglutaryl coa c27h39n7o20p3s <=> h2o + acetyl-coa + acetoacetyl-coa  (peroxisome)
   Genes: Hmgcs1

119. Presqualene-Diphosphate Diphosphate-Lyase (Reducing, Squalene-Forming)
   proton + nicotinamide adenine dinucleotide phosphate - reduced + presqualene diphosphate => diphosphate + nicotinamide adenine dinucleotide phosphate + squalene  (cytosol)
   Genes: Fdft1

120. Squalene, NADPH:Oxygen Oxidoreductase (2, 3-Epoxidizing)
   proton + o2 + nicotinamide adenine dinucleotide phosphate - reduced + squalene => h2o + nicotinamide adenine dinucleotide phosphate + squalene 2,3-epoxide  (cytosol)
   Genes: Sqle

121. (S)-2, 3-Epoxysqualene Mutase (Cyclizing, Lanosterol-Forming)
   squalene 2,3-epoxide => lanosterol  (cytosol)
   Genes: Lss

122. Sterol 14Alpha-Demethylase
   proton + o2 + nicotinamide adenine dinucleotide phosphate - reduced + lanosterol => h2o + nicotinamide adenine dinucleotide phosphate + 4,4-dimethyl-14alpha-hydroxymethyl-5alpha-cholesta-8,24-dien-3beta-ol  (cytosol)
   Genes: LOC100762189

123. Sterol 14Alpha-Demethylase
   proton + o2 + nicotinamide adenine dinucleotide phosphate - reduced + 4,4-dimethyl-14alpha-hydroxymethyl-5alpha-cholesta-8,24-dien-3beta-ol => 2 h2o + nicotinamide adenine dinucleotide phosphate + 4,4-dimethyl-14alpha-formyl-5alpha-cholesta-8,24-dien-3beta-ol  (cytosol)
   Genes: LOC100762189

124. Sterol 14Alpha-Demethylase
   o2 + nicotinamide adenine dinucleotide phosphate - reduced + 4,4-dimethyl-14alpha-formyl-5alpha-cholesta-8,24-dien-3beta-ol => h2o + formate + nicotinamide adenine dinucleotide phosphate + 4,4-dimethyl-5alpha-cholesta-8,14,24-trien-3beta-ol  (cytosol)
   Genes: LOC100762189

125. 4, 4-Dimethyl-5A-Cholesta-8, 24-Dien-3B-Ol:NADP+ D14-Oxidoreductase
   proton + nicotinamide adenine dinucleotide phosphate - reduced + 4,4-dimethyl-5alpha-cholesta-8,14,24-trien-3beta-ol => nicotinamide adenine dinucleotide phosphate + 14-demethyllanosterol  (cytosol)
   Genes: Lbr or Tm7sf2

126. Methylsterol Monooxygenase
   proton + o2 + nicotinamide adenine dinucleotide phosphate - reduced + 14-demethyllanosterol => h2o + nicotinamide adenine dinucleotide phosphate + 4'-hydroxymethyl-4'-methyl-5'-cholesta-8,24-dien-3'-ol  (cytosol)
   Genes: Msmo1 or Faxdc2

127. Methylsterol Monooxygenase
   proton + o2 + nicotinamide adenine dinucleotide phosphate - reduced + 4'-hydroxymethyl-4'-methyl-5'-cholesta-8,24-dien-3'-ol => 2 h2o + nicotinamide adenine dinucleotide phosphate + 4'-formyl-4'-methyl-5'-cholesta-8,24-dien-3'-ol  (cytosol)
   Genes: Msmo1 or Faxdc2

128. Methylsterol Monooxygenase
   proton + o2 + nicotinamide adenine dinucleotide phosphate - reduced + 4'-formyl-4'-methyl-5'-cholesta-8,24-dien-3'-ol => h2o + nicotinamide adenine dinucleotide phosphate + 4alpha-methylzymosterol-4-carboxylate  (cytosol)
   Genes: Msmo1 or Faxdc2

129. 3Beta-Hydroxysteroid-4Alpha-Carboxylate 3-Dehydrogenase (Decarboxylating)
   nicotinamide adenine dinucleotide phosphate + 4alpha-methylzymosterol-4-carboxylate => proton + co2 + nicotinamide adenine dinucleotide phosphate - reduced + 3-keto-4-methylzymosterol  (cytosol)
   Genes: Nsdhl

130. 3Beta-Hydroxysteroid 3-Dehydrogenase
   proton + nicotinamide adenine dinucleotide phosphate - reduced + 3-keto-4-methylzymosterol <=> nicotinamide adenine dinucleotide phosphate + 4alpha-methylzymosterol  (cytosol)
   Genes: Hsd17b7

131. Methylsterol Monooxygenase
   proton + o2 + nicotinamide adenine dinucleotide phosphate - reduced + 4alpha-methylzymosterol => h2o + nicotinamide adenine dinucleotide phosphate + 4'-hydroxymethyl-5'-cholesta-8,24-dien-3'-ol  (cytosol)
   Genes: Msmo1 or Faxdc2

132. Methylsterol Monooxygenase
   proton + o2 + nicotinamide adenine dinucleotide phosphate - reduced + 4'-hydroxymethyl-5'-cholesta-8,24-dien-3'-ol => 2 h2o + nicotinamide adenine dinucleotide phosphate + 4'-formyl-5'-cholesta-8,24-dien-3'-ol  (cytosol)
   Genes: Msmo1 or Faxdc2

133. Methylsterol Monooxygenase
   proton + o2 + nicotinamide adenine dinucleotide phosphate - reduced + 4'-formyl-5'-cholesta-8,24-dien-3'-ol => h2o + nicotinamide adenine dinucleotide phosphate + 4'-carboxy-5'-cholesta-8,24-dien-3'-ol  (cytosol)
   Genes: Msmo1 or Faxdc2

134. 3Beta-Hydroxysteroid-4Alpha-Carboxylate 3-Dehydrogenase (Decarboxylating)
   nicotinamide adenine dinucleotide phosphate + 4'-carboxy-5'-cholesta-8,24-dien-3'-ol => proton + co2 + nicotinamide adenine dinucleotide phosphate - reduced + 5alpha-Cholesta-8,24-dien-3-one  (cytosol)
   Genes: Nsdhl

135. 3Beta-Hydroxysteroid 3-Dehydrogenase
   proton + nicotinamide adenine dinucleotide phosphate - reduced + 5alpha-Cholesta-8,24-dien-3-one => nicotinamide adenine dinucleotide phosphate + zymosterol c27h44o  (cytosol)
   Genes: Hsd17b7

136. Cholestenol Delta-Isomerase
   zymosterol c27h44o => 5alpha-cholesta-7,24-dien-3beta-ol  (cytosol)
   Genes: Ebp

137. HMR 1516
   proton + o2 + nicotinamide adenine dinucleotide phosphate - reduced + 5alpha-cholesta-7,24-dien-3beta-ol => 2 h2o + nicotinamide adenine dinucleotide phosphate + 7-dehydrodesmosterol  (cytosol)
   Genes: Sc5d

138. GapFill-R07507
   proton + nicotinamide adenine dinucleotide phosphate - reduced + 7-dehydrodesmosterol <=> nicotinamide adenine dinucleotide phosphate + cholesta-5,7-dien-3beta-ol  (cytosol)
   Genes: Dhcr24

139. GapFill-R07215
   proton + o2 + nicotinamide adenine dinucleotide phosphate - reduced + 5alpha-cholest-7-en-3beta-ol <=> 2 h2o + nicotinamide adenine dinucleotide phosphate + cholesta-5,7-dien-3beta-ol  (cytosol)
   Genes: Sc5d

140. Cholesterol:NADP+ Delta7-Oxidoreductase
   proton + nicotinamide adenine dinucleotide phosphate - reduced + cholesta-5,7-dien-3beta-ol => nicotinamide adenine dinucleotide phosphate + chsterol c  (cytosol)
   Genes: Dhcr7

141. esterification of cholesterol to cholesterol ester within enterocytes
   chsterol c + rtotalcoa c => coenzyme a + cholesterol ester  (cytosol)
   Genes: Soat1 or Soat2

142. sterol O-acyltransferase (acyl-Coenzyme A: cholesterol acyltransferase) 1
   chsterol c + R group 1 Coenzyme A => coenzyme a + cholesterol ester  (cytosol)
   Genes: Soat1 or Soat2

143. sterol O-acyltransferase (acyl-Coenzyme A: cholesterol acyltransferase) 1
   chsterol c + r group 2 coenzyme a => coenzyme a + cholesterol ester  (cytosol)
   Genes: Soat1 or Soat2

144. 3Beta-Hydroxysteroid-4Alpha-Carboxylate 3-Dehydrogenase (Decarboxylating)
   nicotinamide adenine dinucleotide + 4alpha-methylzymosterol-4-carboxylate => proton + nicotinamide adenine dinucleotide - reduced + co2 + 3-keto-4-methylzymosterol  (cytosol)
   Genes: Nsdhl

145. Cytochrome P450 Lanosterol 14-Alpha-Demethylase (NADP)
   2 proton + 3 o2 + 3 nicotinamide adenine dinucleotide phosphate - reduced + lanosterol => 4 h2o + formate + 3 nicotinamide adenine dinucleotide phosphate + 4,4-dimethyl-5alpha-cholesta-8,14,24-trien-3beta-ol  (cytosol)
   Genes: LOC100762189

146. RE2407C
   proton + nicotinamide adenine dinucleotide phosphate - reduced + lanosterol <=> nicotinamide adenine dinucleotide phosphate + 24,25-dihydrolanosterol  (cytosol)

147. Sterol 14Alpha-Demethylase
   proton + o2 + nicotinamide adenine dinucleotide phosphate - reduced + 24,25-dihydrolanosterol => h2o + nicotinamide adenine dinucleotide phosphate + 4,4-dimethyl-14alpha-hydroxymethyl-5alpha-cholest-8-en-3beta-ol  (cytosol)
   Genes: LOC100762189

148. Sterol 14Alpha-Demethylase
   proton + o2 + nicotinamide adenine dinucleotide phosphate - reduced + 4,4-dimethyl-14alpha-hydroxymethyl-5alpha-cholest-8-en-3beta-ol => 2 h2o + nicotinamide adenine dinucleotide phosphate + 4,4-dimethyl-14alpha-formyl-5alpha-cholest-8-en-3beta-ol  (cytosol)
   Genes: LOC100762189

149. Sterol 14Alpha-Demethylase
   o2 + nicotinamide adenine dinucleotide phosphate - reduced + 4,4-dimethyl-14alpha-formyl-5alpha-cholest-8-en-3beta-ol => h2o + formate + nicotinamide adenine dinucleotide phosphate + 4,4-dimethyl-5alpha-cholesta-8,14-dien-3beta-ol  (cytosol)
   Genes: LOC100762189

150. Delta14-Sterol Reductase
   proton + nicotinamide adenine dinucleotide phosphate - reduced + 4,4-dimethyl-5alpha-cholesta-8,14-dien-3beta-ol => nicotinamide adenine dinucleotide phosphate + 4,4-dimethylcholesta-8(9)-en-3beta-ol  (cytosol)
   Genes: Lbr or Tm7sf2

151. Methylsterol Monooxygenase
   proton + o2 + nicotinamide adenine dinucleotide phosphate - reduced + 4,4-dimethylcholesta-8(9)-en-3beta-ol => h2o + nicotinamide adenine dinucleotide phosphate + 4'-hydroxymethyl-4'-methyl-5'-cholesta-8-en-3'-ol  (cytosol)
   Genes: Msmo1 or Faxdc2

152. Methylsterol Monooxygenase
   proton + o2 + nicotinamide adenine dinucleotide phosphate - reduced + 4'-hydroxymethyl-4'-methyl-5'-cholesta-8-en-3'-ol => 2 h2o + nicotinamide adenine dinucleotide phosphate + 4'-formyl-4'-methyl-5'-cholesta-8-en-3'-ol  (cytosol)
   Genes: Msmo1 or Faxdc2

153. Methylsterol Monooxygenase
   proton + o2 + nicotinamide adenine dinucleotide phosphate - reduced + 4'-formyl-4'-methyl-5'-cholesta-8-en-3'-ol => h2o + nicotinamide adenine dinucleotide phosphate + 4'-carboxy-4'-methyl-5'-cholesta-8-en-3'-ol  (cytosol)
   Genes: Msmo1 or Faxdc2

154. 3Beta-Hydroxysteroid-4Alpha-Carboxylate 3-Dehydrogenase (Decarboxylating)
   nicotinamide adenine dinucleotide phosphate + 4'-carboxy-4'-methyl-5'-cholesta-8-en-3'-ol => proton + co2 + nicotinamide adenine dinucleotide phosphate - reduced + 4'-methyl-5'-cholesta-8-en-3-one  (cytosol)
   Genes: Nsdhl

155. 3Beta-Hydroxysteroid 3-Dehydrogenase
   proton + nicotinamide adenine dinucleotide phosphate - reduced + 4'-methyl-5'-cholesta-8-en-3-one => nicotinamide adenine dinucleotide phosphate + 4'-methyl-cholesta-8-enol  (cytosol)
   Genes: Hsd17b7

156. Methylsterol Monooxygenase
   proton + o2 + nicotinamide adenine dinucleotide phosphate - reduced + 4'-methyl-cholesta-8-enol => h2o + nicotinamide adenine dinucleotide phosphate + 4alpha-hydroxymethyl-5alpha-cholesta-8-en-3beta-ol  (cytosol)
   Genes: Msmo1 or Faxdc2

157. Methylsterol Monooxygenase
   proton + o2 + nicotinamide adenine dinucleotide phosphate - reduced + 4alpha-hydroxymethyl-5alpha-cholesta-8-en-3beta-ol => 2 h2o + nicotinamide adenine dinucleotide phosphate + 4alpha-formyl-5alpha-cholesta-8-en-3beta-ol  (cytosol)
   Genes: Msmo1 or Faxdc2

158. Methylsterol Monooxygenase
   proton + o2 + nicotinamide adenine dinucleotide phosphate - reduced + 4alpha-formyl-5alpha-cholesta-8-en-3beta-ol => h2o + nicotinamide adenine dinucleotide phosphate + 4'-carboxy-5'-cholesta-8-en-3'-ol  (cytosol)
   Genes: Msmo1 or Faxdc2

159. 3Beta-Hydroxysteroid-4Alpha-Carboxylate 3-Dehydrogenase (Decarboxylating)
   nicotinamide adenine dinucleotide phosphate + 4'-carboxy-5'-cholesta-8-en-3'-ol => proton + co2 + nicotinamide adenine dinucleotide phosphate - reduced + 5alpha-cholest-8-en-3-one  (cytosol)
   Genes: Nsdhl

160. 3Beta-Hydroxysteroid 3-Dehydrogenase
   proton + nicotinamide adenine dinucleotide phosphate - reduced + 5alpha-cholest-8-en-3-one => nicotinamide adenine dinucleotide phosphate + 5alpha-cholest-8-en-3beta-ol  (cytosol)
   Genes: Hsd17b7

161. RE3136
   5alpha-cholest-8-en-3beta-ol <=> 5alpha-cholest-7-en-3beta-ol  (cytosol)
   Genes: Ebp

162. HMR 1557
   proton + nicotinamide adenine dinucleotide - reduced + o2 + 5alpha-cholest-7-en-3beta-ol => 2 h2o + nicotinamide adenine dinucleotide + cholesta-5,7-dien-3beta-ol  (cytosol)
   Genes: Sc5d

163. Lecithin-cholesterol acyltransferase
   chsterol c + phosphatidylcholine => lysophosphatidylcholine + cholesterol ester  (extracellular space)
   Genes: Lcat

164. mevalonate kinase (atp), EC 2.7.1.36
   atp c10h12n5o13p3 + (r)-mevalonate; 3,5-dihydroxy-3-methylvaleric acid => proton + adp c10h12n5o10p2 + r 5 phosphomevalonate c6h10o7p  (peroxisome)
   Genes: Mvk

165. phosphomevalonate kinase, EC 2.7.4.2
   atp c10h12n5o13p3 + r 5 phosphomevalonate c6h10o7p => r 5 diphosphomevalonate c6h10o10p2 + adp c10h12n5o10p2  (peroxisome)
   Genes: Pmvk

166. diphosphomevalonate decarboxylase, EC 4.1.1.33
   r 5 diphosphomevalonate c6h10o10p2 + atp c10h12n5o13p3 => co2 + isopentenyl diphosphate + adp c10h12n5o10p2 + phosphate  (peroxisome)
   Genes: Mvd

167. dimethylallyltranstransferase, EC 2.5.1.1
   dimethylallyl diphosphate + isopentenyl diphosphate => geranyl diphosphate + diphosphate  (peroxisome)
   Genes: Fdps

168. geranyltranstransferase, EC 2.5.1.10
   isopentenyl diphosphate + geranyl diphosphate => diphosphate + farnesyl diphosphate  (peroxisome)
   Genes: Fdps

169. isopentenyl-diphosphate D-isomerase, EC 5.3.3.2
   isopentenyl diphosphate <=> dimethylallyl diphosphate  (peroxisome)
   Genes: Idi1 or Idi2

170. cholesterol monooxygenase, EC 1.14.15.6
   proton + o2 + nicotinamide adenine dinucleotide phosphate - reduced + chsterol c => h2o + nicotinamide adenine dinucleotide phosphate + 20-hydroxycholesterol  (mitochondrion)

171. 4, 4-Dimethyl-5A-Cholesta-8, 24-Dien-3B-Ol:NADP+ D14-Oxidoreductase
   nicotinamide adenine dinucleotide phosphate + 4 4 dimethylzymosterol c29h48o <=> proton + nicotinamide adenine dinucleotide phosphate - reduced + 4 4 dimethylcholesta 8 14 24 trienol c29h46o  (endoplasmic reticulum)
   Genes: Tm7sf2

172. Squalene synthase, EC 2.5.1.21
   proton + nicotinamide adenine dinucleotide phosphate - reduced + 2 farnesyl diphosphate => nicotinamide adenine dinucleotide phosphate + 2 diphosphate + squalene c30h50  (endoplasmic reticulum)
   Genes: Fdft1

173. Presqualene Diphosphate:Farnesyl-Diphosphate Farnesyltransferase
   proton + nicotinamide adenine dinucleotide phosphate - reduced + presqualene diphosphate <=> nicotinamide adenine dinucleotide phosphate + diphosphate + squalene c30h50  (endoplasmic reticulum)
   Genes: Fdft1

174. Squalene epoxidase, endoplasmic reticular (NADP), EC 1.14.13.132, 1.14.14.17, 1.14.99.7
   o2 + proton + nicotinamide adenine dinucleotide phosphate - reduced + squalene c30h50 => h2o + nicotinamide adenine dinucleotide phosphate + s squalene 2 3 epoxide c30h50o  (endoplasmic reticulum)
   Genes: Sqle

175. lanosterol synthase, EC 5.4.99.7
   s squalene 2 3 epoxide c30h50o => lanosterol c30h50o  (endoplasmic reticulum)
   Genes: Lss

176. cytochrome P450 lanosterol 14-alpha-demethylase
   3 o2 + 2 proton + 3 nicotinamide adenine dinucleotide phosphate - reduced + lanosterol c30h50o => 4 h2o + 3 nicotinamide adenine dinucleotide phosphate + 4 4 dimethylcholesta 8 14 24 trienol c29h46o + formate  (endoplasmic reticulum)
   Genes: LOC100762189

177. Hydrolysis of 1-Gamma-Linolenoyl-Cholesterol, Cholesterol-Ester (18:3, Delta 6, 9, 12)
   h2o + 1-gamma-linolenoyl-cholesterol, cholesterol-ester (18:3, delta 6, 9, 12) => chsterol c + proton + gamma-linolenic acid  (lysosome)
   Genes: Lipa or Cel

178. Steryl-Ester Acylhydrolase
   h2o + 1-timnodnoyl-cholesterol, cholesterol-ester (20:5, delta 5,8,11,14,17) => chsterol c + proton + 5,8,11,14,17-eicosapentenoic acid  (lysosome)
   Genes: Lipa or Cel

179. Steryl-Ester Acylhydrolase
   h2o + cholesteryl docosahexanoate, cholesterol-ester (22:6, delta 4,7,10,13,16,19) => chsterol c + proton + cervonic acid, c22:6 n-3  (lysosome)
   Genes: Lipa or Cel

180. Farnesyl-diphosphate farnesyltransferase
   2 farnesyl diphosphate => presqualene diphosphate + diphosphate  (endoplasmic reticulum)
   Genes: Fdft1

181. Hydroxymethylglutaryl CoA synthase (ir)
   h2o + acetyl-coa + acetoacetyl-coa => coenzyme a + proton + hydroxymethylglutaryl coa c27h39n7o20p3s  (mitochondrion)
   Genes: Hmgcs2

182. hydroxymethylglutaryl-CoA lyase, EC 4.1.3.4
   hydroxymethylglutaryl coa c27h39n7o20p3s => acetyl-coa + acetoacetate  (mitochondrion)
   Genes: Hmgcl

Genes: Acat1, Nsdhl, LOC100768776, Hsd17b7, Msmo1, Faxdc2, Soat1, Soat2, Dhcr7, Ggps1, Fdps, Mvd, Ebp, Dhcr24, Hmgcs1, Hmgcs2, Hmgcl, Fdft1, Sqle, Lss, LOC100762189, Lbr, Tm7sf2, Sc5d, Lipa, Cel, Idi1, Idi2, Lcat, Cyp7a1, Mvk, Pmvk